Ascorbate and aldarate metabolism - Leclercia sp. LSNIH1
KEGG pathway lei00053
Organism: Leclercia sp. LSNIH1 (Prokaryotes > Bacteria > Enterobacteria > Leclercia)
Genes are placed on KEGG's reference pathway by orthology. The organism may not use every step.
Class: Metabolism > Carbohydrate metabolism

## Ascorbate degradation, ascorbate => D-xylulose-5P (module M00550, complete in this genome)
(1) Ascorbate => L-Ascorbate 6-phosphate. Protein N(pi)-phospho-L-histidine + Ascorbate <=> Protein histidine + L-Ascorbate 6-phosphate (R07671, EC 2.7.1.194). Catalysed by ascorbate PTS system EIIA or EIIAB component: C2U54_06960, cmtB (C2U54_09490); ascorbate PTS system EIIB component: C2U54_04955, C2U54_06955, C2U54_09485; ascorbate PTS system EIIC component: C2U54_04960, C2U54_06950, C2U54_09480.
(2) L-Ascorbate 6-phosphate => 3-Dehydro-L-gulonate 6-phosphate. L-Ascorbate 6-phosphate + H2O <=> 3-Dehydro-L-gulonate 6-phosphate (R07677, EC 3.1.1.-). Catalysed by L-ascorbate 6-phosphate lactonase: C2U54_06945.
(3) 3-Dehydro-L-gulonate 6-phosphate => L-Xylulose 5-phosphate. 3-Dehydro-L-gulonate 6-phosphate + H+ <=> L-Xylulose 5-phosphate + CO2 (R07125, EC 4.1.1.85). Catalysed by 3-dehydro-L-gulonate-6-phosphate decarboxylase: ulaD (C2U54_06965).
(4) L-Xylulose 5-phosphate => L-Ribulose 5-phosphate. L-Ribulose 5-phosphate <=> L-Xylulose 5-phosphate (R03244, EC 5.1.3.22). Catalysed by L-ribulose-5-phosphate 3-epimerase: C2U54_06970.
(5) L-Ribulose 5-phosphate <=> D-Xylulose 5-phosphate (R05850, EC 5.1.3.4). Catalysed by L-ribulose-5-phosphate 4-epimerase: araD (C2U54_06975), araD (C2U54_08580).

## UDP-GlcA/GalA biosynthesis, UDP-Glc => UDP-GlcA => UDP-GalA (module M00999, complete in this genome)
(1) UDP-glucose => UDP-glucuronate. UDP-glucose + H2O + 2 NAD+ <=> UDP-glucuronate + 2 NADH + 2 H+ (R00286, EC 1.1.1.22). Catalysed by UDPglucose 6-dehydrogenase: C2U54_07890, C2U54_19765.
(2) UDP-glucuronate <=> UDP-D-galacturonate (R01385, EC 5.1.3.6). Catalysed by UDP-glucuronate 4-epimerase: C2U54_19760.

## Further reactions
* D-Glucuronolactone <=> D-Glucarate. D-Glucuronolactone + NAD+ + 2 H2O <=> D-Glucarate + NADH + H+ (R02957, EC 1.2.1.3). Catalysed by aldehyde dehydrogenase (NAD+): C2U54_07720.
* D-Glucarate <=> 5-Dehydro-4-deoxy-D-glucarate. D-Glucarate <=> 5-Dehydro-4-deoxy-D-glucarate + H2O (R02752, EC 4.2.1.40). Catalysed by glucarate dehydratase: gudD (C2U54_23490).
* 2,5-Dioxopentanoate <=> 2-Oxoglutarate. 2,5-Dioxopentanoate + NADP+ + H2O <=> 2-Oxoglutarate + NADPH + H+ (R00264, EC 1.2.1.3). Catalysed by aldehyde dehydrogenase (NAD+): C2U54_07720.
* 5-Dehydro-4-deoxy-D-glucarate <=> 2-Hydroxy-3-oxopropanoate + Pyruvate. 5-Dehydro-4-deoxy-D-glucarate <=> Pyruvate + 2-Hydroxy-3-oxopropanoate (R02754, EC 4.1.2.20). Catalysed by 2-dehydro-3-deoxyglucarate aldolase: C2U54_01770.
* 2-Hydroxy-3-oxopropanoate + Pyruvate <=> 2-Dehydro-3-deoxy-D-glucarate (R03277, EC 4.1.2.20). Catalysed by 2-dehydro-3-deoxyglucarate aldolase: C2U54_01770.
* D-Glucarate <=> 2-Dehydro-3-deoxy-D-glucarate. D-Glucarate <=> 2-Dehydro-3-deoxy-D-glucarate + H2O (R08056, EC 4.2.1.40). Catalysed by glucarate dehydratase: gudD.
* D-Galactarate <=> 5-Dehydro-4-deoxy-D-glucarate. D-Galactarate <=> 5-Dehydro-4-deoxy-D-glucarate + H2O (R05608, EC 4.2.1.42). Catalysed by galactarate dehydratase: garD (C2U54_01780).

## Modules complete in this genome
* Ascorbate degradation, ascorbate => D-xylulose-5P (M00550)
* UDP-GlcA/GalA biosynthesis, UDP-Glc => UDP-GlcA => UDP-GalA (M00999)
